Glyoxylate and dicarboxylate metabolism in an organism or community that the file does not name
Subsystem of 1496.6008.PATRIC.KEGGprot.bhi (csbl/cdifficile_diet_interactions), a genome-scale metabolic model of an organism or community that the file does not name. It holds 9 reactions and 18 genes.
The model file names no subsystems; reactions are grouped by the subsystem or pathway that their identifiers have in BiGG, VMH, KEGG or MetaCyc, so a group may be only a fragment of its pathway.
Identifiers like cdf:CD630_28130 are KEGG genes, often of other species, which seem to stand in for this genome's matching genes.

1. (R)-Glycerate:NADP+ oxidoreductase (rxn01281_c), EC 1.1.1.60
   NADP + Glycerate <-> Tartronate semialdehyde + NADPH + H+  (cytosol)
   Genes: cdf:CD630_28130

2. 2-Hydroxy-3-Oxopropionate Reductase (rxn34233_c), EC 1.1.1.60
   NAD + Glycerate <-> NADH + H+ + Tartronate semialdehyde  (cytosol)
   Genes: cdf:CD630_28130

3. Aminomethyltransferase (rxn19763_c), EC 1.4.4.2, 1.8.1.4, 2.1.2.10
   Tetrahydrofolate + NAD + Glycine <-> NADH + CO2 + NH3 + 5-10-Methylenetetrahydrofolate  (cytosol)
   Genes: cdf:CD630_07290 or cdc:CD196_1581 or cdc:CD196_1580 or cdc:CD196_0040 or cdf:CD630_07230 or dsl:Dacsa_3563

4. CAT (rxn31381_c), EC 1.11.1.21, 1.11.1.6
   2 H2O2 -> 2 H2O + O2  (cytosol)
   Genes: rsa:RSal33209_0845

5. Oxalate Decarboxylase (rxn34248_c), EC 4.1.1.2
   Oxalate + H+ -> CO2 + Formate  (cytosol)
   Genes: bbar:RHAL1_03023

6. Nad+ Oxidoreductase (rxn33328_c), EC 1.17.1.9, 1.2.1.2
   NAD + Formate -> NADH + CO2  (cytosol)
   Genes: soh:D1869_01445 or laqu:R2C4_16760 or tos:Theos_1375 or colw:A3Q33_18170

7. Phosphoglycolate Phosphatase, Glyoxysomal (rxn35247_c), EC 3.1.3.18
   2-Phosphoglycolate + H2O -> Phosphate + Glycolate  (cytosol)
   Genes: cdf:CD630_25730 or cdf:CD630_36050

8. (S)-2-Hydroxy-Acid Oxidase (rxn34231_c), EC 1.1.3.15
   O2 + Glycolate -> Glyoxalate + H2O2  (cytosol)
   Genes: bts:Btus_1991 or cdf:CD630_11730

9. 2-Keto-4-Hydroxyglutaric Aldolase (rxn18964_c), EC 4.1.3.16, 4.1.3.42
   4-Hydroxy-2-oxoglutarate <-> Pyruvate + Glyoxalate  (cytosol)
   Genes: cdf:CD630_36260